Cardiolipin Biosynthesis CL(11:0/16:0/i-18:0/i-18:0) (SMP0610294)

Organism: Rattus norvegicus
Category: Metabolite Pathway / Metabolic
Propagated by homology from SMP0184841

Description
Cardiolipin (CL) is an important component of the inner mitochondrial membrane where it constitutes about 20% of the total lipid composition. It is essential for the optimal function of numerous enzymes that are involved in mitochondrial energy metabolism (Wikipedia). Cardiolipin biosynthesis occurs mainly in the mitochondria, but there also exists an alternative synthesis route for CDP-diacylglycerol that takes place in the endoplasmic reticulum. This second route may supplement this pathway. All membrane-localized enzymes are coloured dark green in the image. First, dihydroxyacetone phosphate (or glycerone phosphate) from glycolysis is used by the cytosolic enzyme glycerol-3-phosphate dehydrogenase [NAD(+)] to synthesize sn-glycerol 3-phosphate. Second, the mitochondrial outer membrane enzyme glycerol-3-phosphate acyltransferase esterifies an acyl-group to the sn-1 position of sn-glycerol 3-phosphate to form 1-acyl-sn-glycerol 3-phosphate (lysophosphatidic acid or LPA). Third, the enzyme 1-acyl-sn-glycerol-3-phosphate acyltransferase converts LPA into phosphatidic acid (PA or 1,2-diacyl-sn-glycerol 3-phosphate) by esterifying an acyl-group to the sn-2 position of the glycerol backbone. PA is then transferred to the inner mitochondrial membrane to continue cardiolipin synthesis. Fourth, magnesium-dependent phosphatidate cytidylyltransferase catalyzes the conversion of PA into CDP-diacylglycerol. Fifth, CDP-diacylglycerol--glycerol-3-phosphate 3-phosphatidyltransferase synthesizes phosphatidylglycerophosphate (PGP). Sixth, phosphatidylglycerophosphatase and protein-tyrosine phosphatase dephosphorylates PGP to form phosphatidylglycerol (PG). Last, cardiolipin synthase catalyzes the synthesis of cardiolipin by transferring a phosphatidyl group from a second CDP-diacylglycerol to PG. It requires a divalent metal cation cofactor.

References
PMID 15057822, PMID 22673903, PMID 15489334, PMID 15632090